Nucleotide Salvage Pathway in Klebsiella pneumoniae strain KP9723
Subsystem of iYL1228 strain model KP9723, a genome-scale metabolic model of Klebsiella pneumoniae strain KP9723. It holds 121 reactions and 60 genes.

- 2',3'-Cyclic UMP + H2O -> 3 UMP C9H11N2O9P + H+ in the periplasm. 2',3'-cyclic-nucleotide phosphodiesterase (UMP) (periplasm) (EC 3.1.4.16), encoded by cpdB.
- 3 UMP C9H11N2O9P + H2O -> Phosphate + Uridine in the periplasm. 3'-nucleotidase (UMP) (periplasm) (EC 3.1.3.6), encoded by cpdB.
- 2',3'-Cyclic CMP + H2O -> 3 CMP C9H12N3O8P + H+ in the periplasm. 2',3'-cyclic-nucleotide phosphodiesterase (CMP) (periplasm) (EC 3.1.4.16), encoded by cpdB.
- 3 CMP C9H12N3O8P + H2O -> Cytidine + Phosphate in the periplasm. 3'-nucleotidase (CMP) (periplasm) (EC 3.1.3.6), encoded by cpdB.
- 2',3'-Cyclic AMP + H2O -> 3 AMP C10H12N5O7P + H+ in the periplasm. 2',3'-cyclic-nucleotide phosphodiesterase (AMP) (periplasm) (EC 3.1.4.16), encoded by cpdB.
- 3 AMP C10H12N5O7P + H2O -> Adenosine + Phosphate in the periplasm. 3'-nucleotidase (AMP) (periplasm) (EC 3.1.3.6), encoded by cpdB.
- 2',3'-Cyclic GMP + H2O -> Guanosine 3 phosphate C10H12N5O8P + H+ in the periplasm. 2',3'-cyclic-nucleotide phosphodiesterase (GMP) (periplasm) (EC 3.1.4.16), encoded by cpdB.
- Guanosine 3 phosphate C10H12N5O8P + H2O -> Guanosine + Phosphate in the periplasm. 3'-nucleotidase (GMP) (periplasm) (EC 3.1.3.6), encoded by cpdB.
- AMP C10H12N5O7P + ATP C10H12N5O13P3 <-> 2 ADP C10H12N5O10P2 in the cytosol. Adenylate kinase (EC 2.7.4.3), encoded by adk.
- AMP C10H12N5O7P + GTP C10H12N5O14P3 <-> ADP C10H12N5O10P2 + GDP C10H12N5O11P2 in the cytosol. Adentylate kinase (GTP) (EC 2.7.4.10, 2.7.4.4), encoded by adk.
- AMP C10H12N5O7P + ITP C10H11N4O14P3 <-> ADP C10H12N5O10P2 + IDP C10H11N4O11P2 in the cytosol. Adentylate kinase (ITP), encoded by adk.
- ATP C10H12N5O13P3 -> CAMP C10H11N5O6P + Diphosphate in the cytosol. Adenylate cyclase (EC 4.6.1.1), encoded by cyaA.
- CAMP C10H11N5O6P + H2O -> AMP C10H12N5O7P + H+ in the cytosol. 3',5'-cyclic-nucleotide phosphodiesterase (EC 3.1.4.17, 3.1.4.53), encoded by KPN_02455.
- ADPribose C15H21N5O14P2 + H2O -> AMP C10H12N5O7P + 2 H+ + Alpha-D-Ribose 5-phosphate in the cytosol. ADPribose diphosphatase (EC 3.6.1.13), encoded by yrfE.
- AMP C10H12N5O7P + H2O -> Adenine + Alpha-D-Ribose 5-phosphate in the cytosol. AMP nucleosidase (EC 3.2.2.4), encoded by amn.
- Adenine + 5-Phospho-alpha-D-ribose 1-diphosphate -> AMP C10H12N5O7P + Diphosphate in the cytosol. Adenine phosphoribosyltransferase (EC 2.4.2.7, 2.4.2.8), encoded by apt.
- Adenosine + Phosphate <-> Adenine + Alpha-D-Ribose 1-phosphate in the cytosol. Purine-nucleoside phosphorylase (Adenosine) (EC 2.4.2.1), encoded by deoD.
- Deoxyadenosine + Phosphate <-> 2-Deoxy-D-ribose 1-phosphate + Adenine in the cytosol. Purine-nucleoside phosphorylase (Deoxyadenosine) (EC 2.4.2.1), encoded by deoD.
- Deoxyuridine + Phosphate <-> 2-Deoxy-D-ribose 1-phosphate + Uracil in the cytosol. Deoxyuridine phosphorylase (EC 2.4.2.1, 2.4.2.2, 2.4.2.3), encoded by deoD or deoA.
- Deoxyguanosine + Phosphate <-> 2-Deoxy-D-ribose 1-phosphate + Guanine in the cytosol. Purine-nucleoside phosphorylase (Deoxyguanosine) (EC 2.4.2.1, 2.4.2.4), encoded by deoD.
- Deoxyinosine + Phosphate <-> 2-Deoxy-D-ribose 1-phosphate + Hypoxanthine in the cytosol. Purine-nucleoside phosphorylase (Deoxyinosine) (EC 2.4.2.1, 2.4.2.4), encoded by deoD.
- Phosphate + Thymidine C10H14N2O5 <-> 2-Deoxy-D-ribose 1-phosphate + Thymine C5H6N2O2 in the cytosol. Thymidine phosphorylase (EC 2.4.2.2, 2.4.2.4), encoded by deoA.
- Hypoxanthine + 5-Phospho-alpha-D-ribose 1-diphosphate -> IMP C10H11N4O8P + Diphosphate in the cytosol. Hypoxanthine phosphoribosyltransferase (Hypoxanthine) (EC 2.4.2.8), encoded by gpt or hpt.
- H2O + IMP C10H11N4O8P -> Inosine + Phosphate in the cytosol. 5'-nucleotidase (IMP) (EC 3.1.3.5, 3.1.3.99), encoded by surE.
- H2O + Inosine -> Hypoxanthine + D-Ribose in the cytosol. Inosine hydrolase (EC 3.2.2.1, 3.2.2.2, 3.2.2.8), encoded by rihC.
- Inosine + Phosphate <-> Hypoxanthine + Alpha-D-Ribose 1-phosphate in the cytosol. Purine-nucleoside phosphorylase (Inosine) (EC 2.4.2.1, 2.4.2.15), encoded by deoD.
- Guanosine + Phosphate <-> Guanine + Alpha-D-Ribose 1-phosphate in the cytosol. Purine-nucleoside phosphorylase (Guanosine) (EC 2.4.2.1, 2.4.2.15), encoded by deoD.
- Guanine + H2O + H+ -> Ammonium + Xanthine in the cytosol. Guanine deaminase (EC 3.5.4.3), encoded by KPN_01791.
- 5-Phospho-alpha-D-ribose 1-diphosphate + Xanthine -> Diphosphate + Xanthosine 5'-phosphate in the cytosol. Xanthine phosphoribosyltransferase (EC 2.4.2.22, 2.4.2.8), encoded by gpt.
- H2O + Xanthosine 5'-phosphate -> Phosphate + Xanthosine in the cytosol. 5'-nucleotidase (XMP) (EC 3.1.3.5), encoded by surE.
- H2O + Xanthosine -> D-Ribose + Xanthine in the cytosol. Xanthosine hydrolase (EC 3.2.2.1), encoded by rihC.
- Guanine + 5-Phospho-alpha-D-ribose 1-diphosphate -> GMP C10H12N5O8P + Diphosphate in the cytosol. Guanine phosphoribosyltransferase (EC 2.4.2.22, 2.4.2.7, 2.4.2.8), encoded by hpt or gpt.
- ATP C10H12N5O13P3 + GMP C10H12N5O8P <-> ADP C10H12N5O10P2 + GDP C10H12N5O11P2 in the cytosol. Guanylate kinase (GMP:ATP) (EC 2.7.4.8), encoded by gmk.
- GMP C10H12N5O8P + H2O -> Guanosine + Phosphate in the cytosol. 5'-nucleotidase (GMP) (EC 3.1.3.5), encoded by surE.
- ATP C10H12N5O13P3 + Guanosine -> ADP C10H12N5O10P2 + GMP C10H12N5O8P + H+ in the cytosol. Guanosine kinase (EC 2.7.1.73), encoded by gsk.
- Phosphate + Uridine <-> Alpha-D-Ribose 1-phosphate + Uracil in the cytosol. Pyrimidine-nucleoside phosphorylase (uracil) (EC 2.4.2.2, 2.4.2.3), encoded by udp.
- 5-Phospho-alpha-D-ribose 1-diphosphate + Uracil -> Diphosphate + UMP C9H11N2O9P in the cytosol. Uracil phosphoribosyltransferase (EC 2.4.2.9), encoded by upp.
- H2O + UMP C9H11N2O9P -> Phosphate + Uridine in the cytosol. 5'-nucleotidase (UMP) (EC 3.1.3.5), encoded by yjjG or surE.
- GTP C10H12N5O14P3 + Uridine -> GDP C10H12N5O11P2 + H+ + UMP C9H11N2O9P in the cytosol. Uridine kinase (GTP:Uridine) (EC 2.7.1.48), encoded by udk.
- ATP C10H12N5O13P3 + UMP C9H11N2O9P <-> ADP C10H12N5O10P2 + UDP C9H11N2O12P2 in the cytosol. UMP kinase (EC 2.7.4.14, 2.7.4.22, 2.7.4.4), encoded by cmk or pyrH.
- ATP C10H12N5O13P3 + UDP C9H11N2O12P2 <-> ADP C10H12N5O10P2 + UTP C9H11N2O15P3 in the cytosol. Nucleoside-diphosphate kinase (ATP:UDP) (EC 2.7.4.6), encoded by adk or ndk.
- H2O + UTP C9H11N2O15P3 -> H+ + Diphosphate + UMP C9H11N2O9P in the cytosol. Nucleoside triphosphate pyrophosphorylase (utp) (EC 3.6.1.8, 3.6.1.9), encoded by mazG.
- Flavodoxin (reduced) - obsolete + UTP C9H11N2O15P3 -> DUTP C9H11N2O14P3 + Flavodoxin (oxidized) - obsolete + H2O in the cytosol. Ribonucleoside-triphosphate reductase (UTP) (flavodoxin), encoded by (fldA and nrdD and fpr and nrdG) or (nrdD and fldB) or (nrdD and fldA) or (fldB and nrdD and fpr and nrdG).
- DUTP C9H11N2O14P3 + H2O -> DUMP C9H11N2O8P + H+ + Diphosphate in the cytosol. DUTP diphosphatase (EC 3.6.1.-, 3.6.1.23, 3.6.1.9), encoded by yfaO or dut.
- DUMP C9H11N2O8P + H2O -> Deoxyuridine + Phosphate in the cytosol. 5'-nucleotidase (dUMP) (EC 3.1.3.5, 3.1.3.89), encoded by yfbR or surE or yjjG.
- ATP C10H12N5O13P3 + Deoxyuridine -> ADP C10H12N5O10P2 + DUMP C9H11N2O8P + H+ in the cytosol. Deoxyuridine kinase (ATP:Deoxyuridine) (EC 2.7.1.145, 2.7.1.21), encoded by tdk.
- DUMP C9H11N2O8P + 5,10-Methylenetetrahydrofolate -> 7,8-Dihydrofolate + DTMP C10H13N2O8P in the cytosol. Thymidylate synthase (EC 2.1.1.45), encoded by thyA.
- ATP C10H12N5O13P3 + DTMP C10H13N2O8P <-> ADP C10H12N5O10P2 + DTDP C10H13N2O11P2 in the cytosol. DTMP kinase (EC 2.7.4.12, 2.7.4.13, 2.7.4.9), encoded by tmk.
- ATP C10H12N5O13P3 + DTDP C10H13N2O11P2 <-> ADP C10H12N5O10P2 + DTTP C10H13N2O14P3 in the cytosol. Nucleoside-diphosphate kinase (ATP:dTDP) (EC 2.7.4.6), encoded by adk or ndk.
- DTTP C10H13N2O14P3 + H2O -> DTMP C10H13N2O8P + H+ + Diphosphate in the cytosol. Nucleoside triphosphate pyrophosphorylase (dttp) (EC 3.6.1.19, 3.6.1.9), encoded by yfaO or mazG.
- DTMP C10H13N2O8P + H2O -> Phosphate + Thymidine C10H14N2O5 in the cytosol. 5'-nucleotidase (dTMP) (EC 3.1.3.35, 3.1.3.5, 3.1.3.89), encoded by surE or yfbR or yjjG.
- ATP C10H12N5O13P3 + Thymidine C10H14N2O5 -> ADP C10H12N5O10P2 + DTMP C10H13N2O8P + H+ in the cytosol. Thymidine kinase (ATP:thymidine) (EC 2.7.1.145, 2.7.1.21), encoded by tdk.
- ATP C10H12N5O13P3 + DUMP C9H11N2O8P <-> ADP C10H12N5O10P2 + DUDP C9H11N2O11P2 in the cytosol. Uridylate kinase (dUMP) (EC 2.7.4.13, 2.7.4.4, 2.7.4.9), encoded by pyrH.
- ATP C10H12N5O13P3 + DUDP C9H11N2O11P2 <-> ADP C10H12N5O10P2 + DUTP C9H11N2O14P3 in the cytosol. Nucleoside-diphosphate kinase (ATP:dUDP) (EC 2.7.4.6), encoded by adk or ndk.
- Reduced thioredoxin + UDP C9H11N2O12P2 -> DUDP C9H11N2O11P2 + H2O + Oxidized thioredoxin in the cytosol. Ribonucleoside-diphosphate reductase (UDP) (EC 1.17.4.1), encoded by (nrdA and trxA and nrdB) or (nrdA and nrdB and trxC).
- Glutaredoxin (reduced) + UDP C9H11N2O12P2 -> DUDP C9H11N2O11P2 + Glutaredoxin (oxidized) + H2O in the cytosol. Ribonucleoside-diphosphate reductase (UDP) (glutaredoxin), encoded by (nrdF and nrdE and grxC) or (nrdE and nrdF and grxA) or (nrdE and nrdF and ydhD).
- ATP C10H12N5O13P3 + Inosine -> ADP C10H12N5O10P2 + H+ + IMP C10H11N4O8P in the cytosol. Insosine kinase (EC 2.7.1.73), encoded by gsk.
- P1,P4-Bis(5'-adenosyl) tetraphosphate + H2O -> 2 ADP C10H12N5O10P2 + 2 H+ in the cytosol. Ap4A hydrolase (EC 3.6.1.41), encoded by apaH.
- P1,P5-Bis(5'-adenosyl) pentaphosphate + H2O -> ADP C10H12N5O10P2 + ATP C10H12N5O13P3 + 2 H+ in the cytosol. Ap5A hydrolase (EC 3.6.1.61), encoded by apaH.
- Cytosine + H2O + H+ -> Ammonium + Uracil in the cytosol. Cytosine deaminase (EC 3.5.4.1), encoded by codA or KPN_00632.
- P1,P4-Bis(5'-guanosyl) tetraphosphate + H2O -> 2 GDP C10H12N5O11P2 + 2 H+ in the cytosol. Gp4G hydrolase, encoded by apaH.
- ATP C10H12N5O13P3 + GDP C10H12N5O11P2 <-> ADP C10H12N5O10P2 + GTP C10H12N5O14P3 in the cytosol. Nucleoside-diphosphate kinase (ATP:GDP) (EC 2.7.4.6), encoded by ndk or adk.
- ATP C10H12N5O13P3 + H+ + Nicotinate D-ribonucleotide <-> Deamino-NAD+ + Diphosphate in the cytosol. Nicotinate-nucleotide adenylyltransferase (EC 2.7.7.1, 2.7.7.18), encoded by nadD.
- H2O + Xanthosine 5'-phosphate -> Phosphate + Xanthosine in the periplasm. 5'-nucleotidase (XMP) (EC 3.1.3.5), encoded by aphA or ushA.
- H2O + IMP C10H11N4O8P -> Inosine + Phosphate in the periplasm. 5'-nucleotidase (IMP) (EC 3.1.3.5, 3.1.3.99), encoded by aphA or ushA.
- DIMP C10H12N4O7P + H2O -> Deoxyinosine + Phosphate in the periplasm. 5'-nucleotidase (dIMP) (periplasm), encoded by aphA or ushA.
- DUMP C9H11N2O8P + H2O -> Deoxyuridine + Phosphate in the periplasm. 5'-nucleotidase (dUMP) (EC 3.1.3.5, 3.1.3.89), encoded by aphA or ushA.
- H2O + UMP C9H11N2O9P -> Phosphate + Uridine in the periplasm. 5'-nucleotidase (UMP) (EC 3.1.3.5), encoded by aphA or ushA.
- DCMP C9H12N3O7P + H2O -> Deoxycytidine + Phosphate in the periplasm. 5'-nucleotidase (dCMP) (EC 3.1.3.5, 3.1.3.89), encoded by ushA or aphA.
- CMP C9H12N3O8P + H2O -> Cytidine + Phosphate in the periplasm. 5'-nucleotidase (CMP) (EC 3.1.3.5, 3.1.3.91), encoded by ushA or aphA.
- DTMP C10H13N2O8P + H2O -> Phosphate + Thymidine C10H14N2O5 in the periplasm. 5'-nucleotidase (dTMP) (EC 3.1.3.35, 3.1.3.5, 3.1.3.89), encoded by ushA or aphA.
- DAMP C10H12N5O6P + H2O -> Deoxyadenosine + Phosphate in the periplasm. 5'-nucleotidase (dAMP) (EC 3.1.3.5, 3.1.3.89), encoded by ushA or aphA.
- AMP C10H12N5O7P + H2O -> Adenosine + Phosphate in the cytosol. 5'-nucleotidase (AMP) (EC 3.1.3.5), encoded by surE.
- Adenosine + H2O + H+ -> Inosine + Ammonium in the cytosol. Adenosine deaminase (EC 3.5.4.4), encoded by add.
- Adenosine + ATP C10H12N5O13P3 -> ADP C10H12N5O10P2 + AMP C10H12N5O7P + H+ in the cytosol. Adenosine kinase (EC 2.7.1.20, 2.7.1.74), encoded by adk.
- AMP C10H12N5O7P + H2O -> Adenosine + Phosphate in the periplasm. 5'-nucleotidase (AMP) (EC 3.1.3.5), encoded by ushA or aphA.
- DGMP C10H12N5O7P + H2O -> Deoxyguanosine + Phosphate in the periplasm. 5'-nucleotidase (dGMP) (EC 3.1.3.5, 3.1.3.89), encoded by aphA or ushA.
- GMP C10H12N5O8P + H2O -> Guanosine + Phosphate in the periplasm. 5'-nucleotidase (GMP) (EC 3.1.3.5), encoded by ushA or aphA.
- H2O + ITP C10H11N4O14P3 -> H+ + IDP C10H11N4O11P2 + Phosphate in the cytosol. Nucleoside-triphosphatase (ITP) (EC 3.6.1, 3.6.1.5), encoded by yjjX or yjeQ.
- DITP(4-) + H2O -> DIDP; 2'-deoxyinosine-5'-diphosphate(3-) + H+ + Phosphate in the cytosol. Nucleoside-triphosphatase (dITP), encoded by yjjX.
- H2O + XTP -> H+ + Phosphate + XDP in the cytosol. Nucleoside-triphosphatase (XTP) (EC 3.6.1), encoded by yjjX.
- GTP C10H12N5O14P3 + H2O -> GDP C10H12N5O11P2 + H+ + Phosphate in the cytosol. Nucleoside-triphosphatase (GTP) (EC 3.6.1.15, 3.6.1.5, 3.6.5.1), encoded by yjeQ.
- DITP(4-) + H2O -> DIMP C10H12N4O7P + H+ + Diphosphate in the cytosol. Nucleoside triphosphate pyrophosphorylase (ditp) (EC 3.6.1.-, 3.6.1.66), encoded by yggV.
- DIMP C10H12N4O7P + H2O -> Deoxyinosine + Phosphate in the cytosol. 5'-nucleotidase (dIMP), encoded by yfbR or surE.
- H2O + XTP -> H+ + Diphosphate + Xanthosine 5'-phosphate in the cytosol. Nucleoside triphosphate pyrophosphorylase (xtp) (EC 3.6.1.-, 3.6.1.66), encoded by yggV.
- GTP C10H12N5O14P3 + H2O -> GMP C10H12N5O8P + H+ + Diphosphate in the cytosol. Nucleoside triphosphate pyrophosphorylase (gtp) (EC 3.6.1.-, 3.6.1.8, 3.6.1.9), encoded by mazG or mutT.
- ATP C10H12N5O13P3 + H2O -> AMP C10H12N5O7P + H+ + Diphosphate in the cytosol. Nucleoside triphosphate pyrophosphorylase (atp) (EC 3.6.1.8, 3.6.1.9), encoded by mazG.
- H2O + ITP C10H11N4O14P3 -> H+ + IMP C10H11N4O8P + Diphosphate in the cytosol. Nucleoside triphosphate pyrophosphorylase (itp) (EC 3.6.1.-, 3.6.1.8, 3.6.1.9), encoded by yggV.
- GTP C10H12N5O14P3 + H2O -> Guanosine + Inorganic triphosphate in the cytosol. Nucleoside triphosphate tripolyhydrolase, encoded by dgt.
- ADP C10H12N5O10P2 + Reduced thioredoxin -> DADP C10H12N5O9P2 + H2O + Oxidized thioredoxin in the cytosol. Ribonucleoside-diphosphate reductase (ADP) (EC 1.17.4.1), encoded by (nrdA and trxA and nrdB) or (nrdA and nrdB and trxC).
- ATP C10H12N5O13P3 + DAMP C10H12N5O6P <-> ADP C10H12N5O10P2 + DADP C10H12N5O9P2 in the cytosol. Deoxyadenylate kinase (EC 2.7.4.11, 2.7.4.13, 2.7.4.3), encoded by adk.
- ATP C10H12N5O13P3 + DADP C10H12N5O9P2 <-> ADP C10H12N5O10P2 + DATP C10H12N5O12P3 in the cytosol. Nucleoside-diphosphate kinase (ATP:dADP) (EC 2.7.4.6), encoded by ndk or adk.
- DATP C10H12N5O12P3 + H2O -> DAMP C10H12N5O6P + H+ + Diphosphate in the cytosol. Nucleoside triphosphate pyrophosphorylase (datp) (EC 3.6.1.19, 3.6.1.9), encoded by ntpA or mazG.
- DAMP C10H12N5O6P + H2O -> Deoxyadenosine + Phosphate in the cytosol. 5'-nucleotidase (dAMP) (EC 3.1.3.5, 3.1.3.89), encoded by surE or yfbR.
- Deoxyadenosine + H2O + H+ -> Deoxyinosine + Ammonium in the cytosol. Deoxyadenosine deaminase (EC 3.5.4.4), encoded by add.
- ADP C10H12N5O10P2 + Glutaredoxin (reduced) -> DADP C10H12N5O9P2 + Glutaredoxin (oxidized) + H2O in the cytosol. Ribonucleoside-diphosphate reductase (ADP) (glutaredoxin), encoded by (nrdF and nrdE and grxA) or (nrdE and nrdF and ydhD) or (nrdE and nrdF and grxC).
- GDP C10H12N5O11P2 + Reduced thioredoxin -> DGDP C10H12N5O10P2 + H2O + Oxidized thioredoxin in the cytosol. Ribonucleoside-diphosphate reductase (GDP) (EC 1.17.4.1), encoded by (nrdA and nrdB and trxC) or (nrdA and trxA and nrdB).
- ATP C10H12N5O13P3 + DGMP C10H12N5O7P <-> ADP C10H12N5O10P2 + DGDP C10H12N5O10P2 in the cytosol. Deoxyguanylate kinase (dGMP:ATP) (EC 2.7.4.12, 2.7.4.13, 2.7.4.8), encoded by gmk.
- ATP C10H12N5O13P3 + DGDP C10H12N5O10P2 <-> ADP C10H12N5O10P2 + DGTP C10H12N5O13P3 in the cytosol. Nucleoside-diphosphate kinase (ATP:dGDP) (EC 2.7.4.6), encoded by adk or ndk.
- DGTP C10H12N5O13P3 + H2O -> DGMP C10H12N5O7P + H+ + Diphosphate in the cytosol. Nucleoside triphosphate pyrophosphorylase (dgtp) (EC 3.6.1.-, 3.6.1.19, 3.6.1.9), encoded by mazG or mutT.
- DGMP C10H12N5O7P + H2O -> Deoxyguanosine + Phosphate in the cytosol. 5'-nucleotidase (dGMP) (EC 3.1.3.5, 3.1.3.89), encoded by surE or yfbR.
- DGTP C10H12N5O13P3 + H2O -> Deoxyguanosine + Inorganic triphosphate in the cytosol. Nucleoside triphosphate tripolyhydrolase (EC 3.1.5.1), encoded by dgt.
- GDP C10H12N5O11P2 + Glutaredoxin (reduced) -> DGDP C10H12N5O10P2 + Glutaredoxin (oxidized) + H2O in the cytosol. Ribonucleoside-diphosphate reductase (GDP) (glutaredoxin), encoded by (nrdE and nrdF and grxA) or (nrdF and nrdE and ydhD) or (nrdE and nrdF and grxC).
- ATP C10H12N5O13P3 + Flavodoxin (reduced) - obsolete -> DATP C10H12N5O12P3 + Flavodoxin (oxidized) - obsolete + H2O in the cytosol. Ribonucleoside-triphosphate reductase (ATP) (flavodoxin), encoded by (fldA and nrdD and fpr and nrdG) or (fldB and nrdD and fpr and nrdG) or (nrdD and fldB) or (nrdD and fldA).
- Flavodoxin (reduced) - obsolete + GTP C10H12N5O14P3 -> DGTP C10H12N5O13P3 + Flavodoxin (oxidized) - obsolete + H2O in the cytosol. Ribonucleoside-triphosphate reductase (GTP) (flavodoxin), encoded by (fldA and nrdD and fpr and nrdG) or (nrdD and fldB) or (nrdD and fldA) or (fldB and nrdD and fpr and nrdG).
- Cytidine + H2O + H+ -> Ammonium + Uridine in the cytosol. Cytidine deaminase (EC 3.5.4.5), encoded by cdd.
- Cytidine + GTP C10H12N5O14P3 -> CMP C9H12N3O8P + GDP C10H12N5O11P2 + H+ in the cytosol. Cytidine kinase (GTP) (EC 2.7.1.213, 2.7.1.48), encoded by udk.
- ATP C10H12N5O13P3 + CMP C9H12N3O8P <-> ADP C10H12N5O10P2 + CDP C9H12N3O11P2 in the cytosol. Cytidylate kinase (CMP) (EC 2.7.4.14, 2.7.4.25), encoded by cmk.
- ATP C10H12N5O13P3 + CDP C9H12N3O11P2 <-> ADP C10H12N5O10P2 + CTP C9H12N3O14P3 in the cytosol. Nucleoside-diphosphate kinase (ATP:CDP) (EC 2.7.4.6), encoded by ndk or adk.
- CTP C9H12N3O14P3 + H2O -> CDP C9H12N3O11P2 + H+ + Phosphate in the cytosol. Nucleoside-triphosphatase (CTP) (EC 3.6.1.15, 3.6.1.5), encoded by yjeQ.
- CDP C9H12N3O11P2 + Reduced thioredoxin -> DCDP C9H12N3O10P2 + H2O + Oxidized thioredoxin in the cytosol. Ribonucleoside-diphosphate reductase (CDP) (EC 1.17.4.1), encoded by (nrdA and nrdB and trxC) or (nrdA and trxA and nrdB).
- ATP C10H12N5O13P3 + DCMP C9H12N3O7P <-> ADP C10H12N5O10P2 + DCDP C9H12N3O10P2 in the cytosol. Cytidylate kinase (dCMP) (EC 2.7.4.13, 2.7.4.14, 2.7.4.25), encoded by cmk.
- ATP C10H12N5O13P3 + DCDP C9H12N3O10P2 <-> ADP C10H12N5O10P2 + DCTP C9H12N3O13P3 in the cytosol. Nucleoside-diphosphate kinase (ATP:dCDP) (EC 2.7.4.6), encoded by ndk or adk.
- DCTP C9H12N3O13P3 + H2O + H+ -> DUTP C9H11N2O14P3 + Ammonium in the cytosol. DCTP deaminase (EC 3.5.4.13), encoded by dcd.
- DCTP C9H12N3O13P3 + H2O -> DCMP C9H12N3O7P + H+ + Diphosphate in the cytosol. Nucleoside triphosphate pyrophosphorylase (dctp) (EC 3.6.1.12, 3.6.1.65, 3.6.1.9), encoded by mazG or nudG or yfaO.
- DCMP C9H12N3O7P + H2O -> Deoxycytidine + Phosphate in the cytosol. 5'-nucleotidase (dCMP) (EC 3.1.3.5, 3.1.3.89), encoded by surE or yfbR.
- Deoxycytidine + H2O + H+ -> Deoxyuridine + Ammonium in the cytosol. Deoxycytidine deaminase (EC 3.5.4.5), encoded by cdd.
- CDP C9H12N3O11P2 + Glutaredoxin (reduced) -> DCDP C9H12N3O10P2 + Glutaredoxin (oxidized) + H2O in the cytosol. Ribonucleoside-diphosphate reductase (CDP) (glutaredoxin), encoded by (nrdE and nrdF and grxC) or (nrdE and nrdF and grxA) or (nrdE and ydhD and nrdF).
- CTP C9H12N3O14P3 + H2O -> CMP C9H12N3O8P + H+ + Diphosphate in the cytosol. Nucleoside triphosphate pyrophosphorylase (ctp) (EC 3.6.1.65, 3.6.1.8, 3.6.1.9), encoded by mazG or nudG.
- CMP C9H12N3O8P + H2O -> Cytidine + Phosphate in the cytosol. 5'-nucleotidase (CMP) (EC 3.1.3.5, 3.1.3.91), encoded by surE.
- CTP C9H12N3O14P3 + Flavodoxin (reduced) - obsolete -> DCTP C9H12N3O13P3 + Flavodoxin (oxidized) - obsolete + H2O in the cytosol. Ribonucleoside-triphosphate reductase (CTP) (flavodoxin), encoded by (nrdD and fldB) or (fldA and nrdD and fpr and nrdG) or (fldB and nrdD and fpr and nrdG) or (nrdD and fldA).